Cardiolipin Biosynthesis CL(20:4(5Z,8Z,11Z,14Z)/18:1(9Z)/18:1(9Z)/20:2(11Z,14Z)) (SMP0699865)

Organism: Rattus norvegicus
Category: Metabolite Pathway / Metabolic
Propagated by homology from SMP0240940

Summary
Cardiolipin (CL) is an important component of the inner mitochondrial membrane where it constitutes about 20% of the total lipid composition. It is essential for the optimal function of numerous enzymes that are involved in mitochondrial energy metabolism (Wikipedia). Cardiolipin biosynthesis occurs mainly in the mitochondria, but there also exists an alternative synthesis route for CDP-diacylglycerol that takes place in the endoplasmic reticulum. This second route may supplement this pathway. All membrane-localized enzymes are coloured dark green in the image. First, dihydroxyacetone phosphate (or glycerone phosphate) from glycolysis is used by the cytosolic enzyme glycerol-3-phosphate dehydrogenase [NAD(+)] to synthesize sn-glycerol 3-phosphate. Second, the mitochondrial outer membrane enzyme glycerol-3-phosphate acyltransferase esterifies an acyl-group to the sn-1 position of sn-glycerol 3-phosphate to form 1-acyl-sn-glycerol 3-phosphate (lysophosphatidic acid or LPA). Third, the enzyme 1-acyl-sn-glycerol-3-phosphate acyltransferase converts LPA into phosphatidic acid (PA or 1,2-diacyl-sn-glycerol 3-phosphate) by esterifying an acyl-group to the sn-2 position of the glycerol backbone. PA is then transferred to the inner mitochondrial membrane to continue cardiolipin synthesis. Fourth, magnesium-dependent phosphatidate cytidylyltransferase catalyzes the conversion of PA into CDP-diacylglycerol. Fifth, CDP-diacylglycerol--glycerol-3-phosphate 3-phosphatidyltransferase synthesizes phosphatidylglycerophosphate (PGP). Sixth, phosphatidylglycerophosphatase and protein-tyrosine phosphatase dephosphorylates PGP to form phosphatidylglycerol (PG). Last, cardiolipin synthase catalyzes the synthesis of cardiolipin by transferring a phosphatidyl group from a second CDP-diacylglycerol to PG. It requires a divalent metal cation cofactor.

References
PMID 15057822, PMID 22673903, PMID 15489334, PMID 15632090